One subsystem of AGORA2 Pseudomonas aeruginosa 9BR, a genome-scale metabolic model of Pseudomonas aeruginosa 9BR, version 2.01: 24 reactions and 32 genes.
Reactions are grouped by the subsystem they have in other AGORA2 strains.

1. succinate dehyrdogenase, EC 1.3.99.1
   FADH2 + Ubiquinone-8 ⇌ FAD + Ubiquinol-8  (cytoplasm)
   Genes: ((GW5_RS0108745 or WP_003087407.1) and GW5_RS0108750) or GW5_RS0108735 or GW5_RS0108740
   MetaNetX MNXR84240

2. 3-Carboxy-1-hydroxypropyl-ThPP:lipoamide, EC 1.2.4.2
   3-Carboxy-1-hydroxypropyl-ThPP + lipoamide ⇌ S-Succinyldihydrolipoamide + Thiamine diphosphate  (cytoplasm)
   Genes: 1051005.3.1733_11.peg or 1051005.3.1734_12.peg or 1051005.3.1735_13.peg
   MetaNetX MNXR79613

3. 2-oxoglutarate dehydrogenase, EC 1.2.4.2
   2-Oxoglutarate + H+ + Thiamine diphosphate → 3-Carboxy-1-hydroxypropyl-ThPP + CO2  (cytoplasm)
   Genes: 1051005.3.1733_11.peg or 1051005.3.1734_12.peg or 1051005.3.1735_13.peg
   MetaNetX MNXR70375

4. aconitase (half-reaction A, Citrate hydro-lyase), EC 4.2.1.3
   Citrate ⇌ cis-Aconitate + H2O  (cytoplasm)
   Genes: GW5_RS0109790 or ((GW5_RS0108630 or GW5_RS0109790) and (WP_003105996.1 or GW5_RS0108630))
   MetaNetX MNXR443

5. aconitase (half-reaction B, Isocitrate hydro-lyase), EC 4.2.1.3
   cis-Aconitate + H2O ⇌ Isocitrate  (cytoplasm)
   Genes: GW5_RS0109790 or ((GW5_RS0109790 or GW5_RS0108630) and (GW5_RS0108630 or WP_003105996.1))
   MetaNetX MNXR30609

6. Isocitrate Dehydrogenase (NADP), EC 1.1.1.42
   Isocitrate + NADP+ → 2-Oxoglutarate + CO2 + NADPH  (cytoplasm)
   Genes: 1051005.3.3036_7.peg or 1051005.3.3037_10.peg or 1051005.3.3037_10.peg

7. Isocitrate lyase, EC 4.1.3.1
   Isocitrate → glyoxylate + Succinate  (cytoplasm)
   Genes: 1051005.3.3047_41.peg
   MetaNetX MNXR31733

8. succinate dehydrogenase
   FAD + Succinate → FADH2 + Fumarate  (cytoplasm)

9. fumarate reductase, EC 1.3.99.1
   Fumarate + Ubiquinol-8 → Ubiquinone-8 + Succinate  (cytoplasm)

10. succinate dehydrogenase (irreversible), EC 1.3.5.2
   Ubiquinone-8 + Succinate → Fumarate + Ubiquinol-8  (cytoplasm)
   Genes: 1051005.3.1729_29.peg or 1051005.3.1730_33.peg
   MetaNetX MNXR69008

11. Fumarase, EC 4.2.1.2
   Fumarate + H2O ⇌ L-malate  (cytoplasm)
   Genes: 1051005.3.4967_34.peg or 1051005.3.5107_36.peg or 1051005.3.929_36.peg
   Rhea 12463; KEGG R01082; MetaNetX MNXR99705

12. (S)-Malate:FAD oxidoreductase, irreversible
   FAD + L-malate → FADH2 + Oxaloacetate  (cytoplasm)
   Genes: WP_003141615.1 or GW5_RS0127140 or WP_003102300.1 or GW5_RS0120025

13. citrate synthase, EC 2.3.3.1, 2.3.3.16, 2.3.3.3
   Acetyl-CoA + H2O + Oxaloacetate → Citrate + CoA + H+  (cytoplasm)

14. Citrate Lyase, EC 4.1.3.6
   Citrate → Acetate + Oxaloacetate  (cytoplasm)
   Rhea 10763; KEGG R00362; MetaNetX MNXR96731

15. Malate Dehydrogenase, EC 1.1.1.299, 1.1.1.37
   L-malate + NAD+ ⇌ H+ + NADH + Oxaloacetate  (cytoplasm)
   Rhea 21435; KEGG R00342; MetaNetX MNXR101439

16. ITP oxaloacetate carboxy lyase adding ITP phosphoenolpyruvate forming, irreversible
   ITP(3-) + Oxaloacetate → CO2 + IDP(3-) + Phosphoenolpyruvate  (cytoplasm)
   Genes: WP_003114358.1 or GW5_RS0130730

17. phosphoenolpyruvate carboxykinase, EC 4.1.1.49
   ATP + Oxaloacetate ⇌ ADP + CO2 + Phosphoenolpyruvate  (cytoplasm)
   MetaNetX MNXR4383

18. Oxaloacetate synthase, reversible, EC 2.3.3.1, 2.3.3.3, 4.1.3.7
   Citrate + CoA + H+ ⇌ Acetyl-CoA + H2O + Oxaloacetate  (cytoplasm)
   Genes: 1051005.3.1728.peg
   MetaNetX MNXR1298

19. Malate dehydrogenase (ubiquinone 8 as acceptor), EC 1.1.5.4
   L-malate + Ubiquinone-8 → Oxaloacetate + Ubiquinol-8  (cytoplasm)
   Genes: 1051005.3.3973_40.peg or 1051005.3.5393_40.peg
   MetaNetX MNXR69427

20. Malate dehydrogenase (menaquinone 8 as acceptor), EC 1.1.5.4
   L-malate + Menaquinone 8 → Menaquinol 8 + Oxaloacetate  (cytoplasm)
   Genes: 1051005.3.3973_40.peg or 1051005.3.5393_40.peg
   MetaNetX MNXR26688

21. malic enzyme (NAD), EC 1.1.1.38
   L-malate + NAD+ → CO2 + NADH + Pyruvate  (cytoplasm)
   Genes: GW5_RS0120125 or WP_003103761.1
   MetaNetX MNXR3470

22. succinate dehydrogenase (irreversible) (menaquinone8)
   Menaquinone 8 + Succinate → Fumarate + Menaquinol 8  (cytoplasm)
   Genes: 1051005.3.1729_29.peg or 1051005.3.1730_33.peg

23. succinyl-CoA synthetase (ADP-forming), EC 6.2.1.5
   ATP + CoA + Succinate ⇌ ADP + phosphate + Succinyl-CoA  (cytoplasm)
   Genes: 1051005.3.1736_21.peg or 1051005.3.1737_20.peg
   MetaNetX MNXR4958

24. succinyl-CoA:enzyme N6-(dihydrolipoyl)lysine S-succinyltransferase, irreversible
   dihydrolipoamide + Succinyl-CoA → S-Succinyldihydrolipoamide + CoA  (cytoplasm)
   Genes: 1051005.3.1733_11.peg or 1051005.3.1734_12.peg or 1051005.3.1735_13.peg

Subsystem: Citric acid cycle